Pseudomonas_E_qingdaonensis_S29_bc29_testmultiplegenomes (TheMEMOLab/SalmonMicrobialGenomeAtlas_SMGA): Pyruvate metabolism
Organism: an organism or community that the file does not name
20 reactions and 48 genes.

reaction | equation | compartment | EC | gene rule | PMID
AACGLYDH: aldehyde dehydrogenase (aminoacetaldehyde, nad[c]) | Aminoacetaldehyde + H2O + NAD+ <-> Glycine + 2 H+ + NADH | cytosol | - | Pseudomonas_E_qingdaonensis_S29_bc29__testmultiplegenomes.RAST.CDS.2421 or Pseudomonas_E_qingdaonensis_S29_bc29__testmultiplegenomes.RAST.CDS.5025 or Pseudomonas_E_qingdaonensis_S29_bc29__testmultiplegenomes.RAST.CDS.5648 or Pseudomonas_E_qingdaonensis_S29_bc29__testmultiplegenomes.RAST.CDS.5649 or Pseudomonas_E_qingdaonensis_S29_bc29__testmultiplegenomes.RAST.CDS.2860 or Pseudomonas_E_qingdaonensis_S29_bc29__testmultiplegenomes.RAST.CDS.1011 or Pseudomonas_E_qingdaonensis_S29_bc29__testmultiplegenomes.RAST.CDS.5226 or Pseudomonas_E_qingdaonensis_S29_bc29__testmultiplegenomes.RAST.CDS.3241 or Pseudomonas_E_qingdaonensis_S29_bc29__testmultiplegenomes.RAST.CDS.1775 or Pseudomonas_E_qingdaonensis_S29_bc29__testmultiplegenomes.RAST.CDS.5647 | -
ALCD19: alcohol dehydrogenase (glycerol) | D-Glyceraldehyde + H+ + NADH <-> Glycerol + NAD+ | cytosol | 1.1.1.21, 1.1.1.72 | Pseudomonas_E_qingdaonensis_S29_bc29__testmultiplegenomes.RAST.CDS.5739 or Pseudomonas_E_qingdaonensis_S29_bc29__testmultiplegenomes.RAST.CDS.2420 or Pseudomonas_E_qingdaonensis_S29_bc29__testmultiplegenomes.RAST.CDS.1774 or Pseudomonas_E_qingdaonensis_S29_bc29__testmultiplegenomes.RAST.CDS.2274 or Pseudomonas_E_qingdaonensis_S29_bc29__testmultiplegenomes.RAST.CDS.1553 or Pseudomonas_E_qingdaonensis_S29_bc29__testmultiplegenomes.RAST.CDS.1353 or Pseudomonas_E_qingdaonensis_S29_bc29__testmultiplegenomes.RAST.CDS.2419 | -
ALCD22_D: Alcohol Dehydrogenase (D-Lactaldehyde) | (R)-lactaldehyde + NAD+ -> H+ + methylglyoxal + NADH | cytosol | - | Pseudomonas_E_qingdaonensis_S29_bc29__testmultiplegenomes.RAST.CDS.5951 or Pseudomonas_E_qingdaonensis_S29_bc29__testmultiplegenomes.RAST.CDS.5951 | -
LGTHL: Lactoylglutathione Lyase | Reduced glutathione + methylglyoxal -> (R)-S-lactoylglutathionate(1-) | cytosol | 4.4.1.5 | Pseudomonas_E_qingdaonensis_S29_bc29__testmultiplegenomes.RAST.CDS.2209 | -
GLYOX: Hydroxyacylglutathione Hydrolase | H2O + (R)-S-lactoylglutathionate(1-) -> Reduced glutathione + H+ + D-lactate | cytosol | 3.1.2.6 | Pseudomonas_E_qingdaonensis_S29_bc29__testmultiplegenomes.RAST.CDS.718 | -
LDH_D: D-Lactate Dehydrogenase | D-lactate + NAD+ <-> H+ + NADH + Pyruvate | cytosol | 1.1.1.28 | Pseudomonas_E_qingdaonensis_S29_bc29__testmultiplegenomes.RAST.CDS.143 | -
ACHBS: 2-aceto-2-hydroxybutanoate synthase | 2-Oxobutanoate + H+ + Pyruvate -> (S)-2-Aceto-2-hydroxybutanoate + CO2 | cytosol | 2.2.1.6 | (Pseudomonas_E_qingdaonensis_S29_bc29__testmultiplegenomes.RAST.CDS.5842 or Pseudomonas_E_qingdaonensis_S29_bc29__testmultiplegenomes.RAST.CDS.5841) or Pseudomonas_E_qingdaonensis_S29_bc29__testmultiplegenomes.RAST.CDS.5843 | -
PDH: pyruvate dehydrogenase | CoA + NAD+ + Pyruvate -> Acetyl-CoA + CO2 + NADH | cytosol | 1.2.1, 1.2.1.51, 1.2.4.1 | Pseudomonas_E_qingdaonensis_S29_bc29__testmultiplegenomes.RAST.CDS.4894 or (Pseudomonas_E_qingdaonensis_S29_bc29__testmultiplegenomes.RAST.CDS.5363 or Pseudomonas_E_qingdaonensis_S29_bc29__testmultiplegenomes.RAST.CDS.1355 or Pseudomonas_E_qingdaonensis_S29_bc29__testmultiplegenomes.RAST.CDS.5364 or Pseudomonas_E_qingdaonensis_S29_bc29__testmultiplegenomes.RAST.CDS.1358 or Pseudomonas_E_qingdaonensis_S29_bc29__testmultiplegenomes.RAST.CDS.6019 or Pseudomonas_E_qingdaonensis_S29_bc29__testmultiplegenomes.RAST.CDS.6017 or Pseudomonas_E_qingdaonensis_S29_bc29__testmultiplegenomes.RAST.CDS.6016 or Pseudomonas_E_qingdaonensis_S29_bc29__testmultiplegenomes.RAST.CDS.1356 or Pseudomonas_E_qingdaonensis_S29_bc29__testmultiplegenomes.RAST.CDS.6018) or Pseudomonas_E_qingdaonensis_S29_bc29__testmultiplegenomes.RAST.CDS.5362 | -
ACALD: acetaldehyde dehydrogenase (acetylating) | Acetaldehyde + CoA + NAD+ <-> Acetyl-CoA + H+ + NADH | cytosol | 1.2.1.10 | (Pseudomonas_E_qingdaonensis_S29_bc29__testmultiplegenomes.RAST.CDS.1353 or Pseudomonas_E_qingdaonensis_S29_bc29__testmultiplegenomes.RAST.CDS.2419 or Pseudomonas_E_qingdaonensis_S29_bc29__testmultiplegenomes.RAST.CDS.5739 or Pseudomonas_E_qingdaonensis_S29_bc29__testmultiplegenomes.RAST.CDS.2420 or Pseudomonas_E_qingdaonensis_S29_bc29__testmultiplegenomes.RAST.CDS.2274 or Pseudomonas_E_qingdaonensis_S29_bc29__testmultiplegenomes.RAST.CDS.1774 or Pseudomonas_E_qingdaonensis_S29_bc29__testmultiplegenomes.RAST.CDS.1553) or Pseudomonas_E_qingdaonensis_S29_bc29__testmultiplegenomes.RAST.CDS.2420 | -
ACCOACL: Acetyl-CoA:carbon-dioxide ligase (ADP-forming) | Acetyl-CoA + Carboxybiotin-carboxyl-carrier protein -> Holocarboxylase (biotin covalent bound to Lys residue of apoC) + Malonyl-CoA | cytosol | - | Pseudomonas_E_qingdaonensis_S29_bc29__testmultiplegenomes.RAST.CDS.3282 and Pseudomonas_E_qingdaonensis_S29_bc29__testmultiplegenomes.RAST.CDS.459 | -
PTAr: phosphotransacetylase | Acetyl-CoA + phosphate <-> Acetyl phosphate + CoA | cytosol | 2.3.1.8 | Pseudomonas_E_qingdaonensis_S29_bc29__testmultiplegenomes.RAST.CDS.3765 | -
PYRDC: pyruvate decarboxylase | H+ + Pyruvate -> Acetaldehyde + CO2 | cytosol | 4.1.1.1 | Pseudomonas_E_qingdaonensis_S29_bc29__testmultiplegenomes.RAST.CDS.5966 | -
LDH_D2: D-lactate dehydrogenase | D-lactate + Ubiquinone-8 -> Pyruvate + Ubiquinol-8 | cytosol | - | Pseudomonas_E_qingdaonensis_S29_bc29__testmultiplegenomes.RAST.CDS.143 | -
ALCDPPAL: alcohol dehydrogenase Propanal | H+ + NADH + Propanal <-> NAD+ + 1-Propanol | cytosol | - | Pseudomonas_E_qingdaonensis_S29_bc29__testmultiplegenomes.RAST.CDS.2419 or Pseudomonas_E_qingdaonensis_S29_bc29__testmultiplegenomes.RAST.CDS.1353 or Pseudomonas_E_qingdaonensis_S29_bc29__testmultiplegenomes.RAST.CDS.1553 or Pseudomonas_E_qingdaonensis_S29_bc29__testmultiplegenomes.RAST.CDS.5739 or Pseudomonas_E_qingdaonensis_S29_bc29__testmultiplegenomes.RAST.CDS.2420 or Pseudomonas_E_qingdaonensis_S29_bc29__testmultiplegenomes.RAST.CDS.1774 or Pseudomonas_E_qingdaonensis_S29_bc29__testmultiplegenomes.RAST.CDS.2274 | -
LCADi: Lactaldehyde Dehydrogenase | H2O + (S)-lactaldehyde + NAD+ -> 2 H+ + L-lactate + NADH | cytosol | 1.2.1.22 | (Pseudomonas_E_qingdaonensis_S29_bc29__testmultiplegenomes.RAST.CDS.803 or Pseudomonas_E_qingdaonensis_S29_bc29__testmultiplegenomes.RAST.CDS.802) or Pseudomonas_E_qingdaonensis_S29_bc29__testmultiplegenomes.RAST.CDS.5064 | -
L_LACD: L-Lactate dehydrogenase, irreversible | 2 Ferricytochrome c + L-lactate -> 2 Ferrocytochrome C + 2 H+ + Pyruvate | cytosol | - | Pseudomonas_E_qingdaonensis_S29_bc29__testmultiplegenomes.RAST.CDS.5762 or Pseudomonas_E_qingdaonensis_S29_bc29__testmultiplegenomes.RAST.CDS.5763 | -
L_LACD2: L-Lactate dehydrogenase (ubiquinone) | L-lactate + Ubiquinone-8 -> Pyruvate + Ubiquinol-8 | cytosol | 1.1.2.3 | Pseudomonas_E_qingdaonensis_S29_bc29__testmultiplegenomes.RAST.CDS.5763 or Pseudomonas_E_qingdaonensis_S29_bc29__testmultiplegenomes.RAST.CDS.5762 | -
L_LACD3: L-Lactate dehydrogenase (menaquinone) | L-lactate + Menaquinone 8 -> Menaquinol 8 + Pyruvate | cytosol | 1.1.2.3 | Pseudomonas_E_qingdaonensis_S29_bc29__testmultiplegenomes.RAST.CDS.5763 or Pseudomonas_E_qingdaonensis_S29_bc29__testmultiplegenomes.RAST.CDS.5762 | -
PPCr: phosphoenolpyruvate carboxylase, reversible | H+ + Oxaloacetate + phosphate <-> CO2 + H2O + Phosphoenolpyruvate | cytosol | - | Pseudomonas_E_qingdaonensis_S29_bc29__testmultiplegenomes.RAST.CDS.3340 or Pseudomonas_E_qingdaonensis_S29_bc29__testmultiplegenomes.RAST.CDS.3339 | -
DHAPT: Dihydroxyacetone phosphotransferase | glycerone + Phosphoenolpyruvate -> Dihydroxyacetone phosphate + Pyruvate | cytosol | 2.7.1.121 | Pseudomonas_E_qingdaonensis_S29_bc29__testmultiplegenomes.RAST.CDS.3741 or Pseudomonas_E_qingdaonensis_S29_bc29__testmultiplegenomes.RAST.CDS.3742 | -